AGORA2 Streptococcus sanguinis SK405: Phenylpropanoid biosynthesis
Organism: Streptococcus sanguinis SK405
4 reactions and 2 genes.

1. Coniferyl aldehyde:NADP oxidoreductase
   Coniferaldehyde + Water + Nicotinamide adenine dinucleotide phosphate ⇌ Ferulate + 2 proton + Nicotinamide adenine dinucleotide phosphate - reduced  (cytosol)
   Genes: hemA [WP_002901117.1] or HMPREF9390_RS04090

2. Coniferyl aldehyde:NAD oxidoreductase
   Coniferaldehyde + Water + Nicotinamide adenine dinucleotide ⇌ Ferulate + 2 proton + Nicotinamide adenine dinucleotide - reduced  (cytosol)
   Genes: hemA [WP_002901117.1] or HMPREF9390_RS04090

3. sinapoyl aldehyde:NADP oxidoreductase
   Water + Nicotinamide adenine dinucleotide phosphate + Sinapaldehyde ⇌ 2 proton + Nicotinamide adenine dinucleotide phosphate - reduced + Sinapate  (cytosol)
   Genes: hemA [WP_002901117.1] or HMPREF9390_RS04090

4. sinapoyl aldehyde:NAD oxidoreductase
   Water + Nicotinamide adenine dinucleotide + Sinapaldehyde ⇌ 2 proton + Nicotinamide adenine dinucleotide - reduced + Sinapate  (cytosol)
   Genes: HMPREF9390_RS04090 or hemA [WP_002901117.1]

Genes: hemA, HMPREF9390_RS04090